Styrene degradation in Desulfosporosinus acidiphilus (strain DSM 22704 / JCM 16185 / SJ4)
Subsystem of Path2Models BMID000000142684, a genome-scale metabolic model of Desulfosporosinus acidiphilus (strain DSM 22704 / JCM 16185 / SJ4). It holds 2 reactions and 5 genes.
The model assigns no subsystems; reactions are grouped by the KEGG pathway of their KEGG reaction, so a group may be only a fragment of its pathway. Arrows are two-way because the pipeline did not curate directions.

reaction | equation | compartment | EC | gene rule | PMID
R05508 | (S)-lactate + acetyl-CoA(4-) ⇌ lactoyl-CoA(4-) + acetate | intracellular | 2.8.3.1 | Desaci_2607 | -
R05509 | acetate + acryloyl-CoA(4-) ⇌ acrylate + acetyl-CoA(4-) | intracellular | 2.8.3.12 | Desaci_0429 or Desaci_0430 or Desaci_3609 or Desaci_3610 | -